Lysine biosynthesis in Chlamydia pneumoniae J138
Subsystem of 138677.3 (emmamglass/PATHGENN), a genome-scale metabolic model of Chlamydia pneumoniae J138. It holds 8 reactions and 8 genes.
The model file names no subsystems; reactions are grouped by the subsystem or pathway that their identifiers have in BiGG, VMH, KEGG or MetaCyc, so a group may be only a fragment of its pathway.
The model names genes by KEGG entries, such as sik:K710_1617. These are probably homologs, not this organism's own genes.

1. N-Succinyl-LL-2,6-diaminoheptanedioate amidohydrolase, EC 3.5.1.18
   N-Succinyl-L-2,6-diaminopimelate + H2O <-> LL-2,6-Diaminopimelate + Succinate  (cytosol)
   Genes: sik:K710_1617

2. Ll-Dap Aminotransferase, EC 2.6.1.83
   2-Oxoglutarate + LL-2,6-Diaminopimelate -> tetrahydrodipicolinate + H2O + L-Glutamate + H+  (cytosol)
   Genes: cpt:CpB0515

3. (S)-2,3,4,5-tetrahydropyridine-2,6-dicarboxylate:NAD(P)+ oxidoreductase, EC 1.3.1.26
   NAD + tetrahydrodipicolinate <-> Dihydrodipicolinate + NADH + H+  (cytosol)
   Genes: cpt:CpB1088

4. (S)-2,3,4,5-tetrahydropyridine-2,6-dicarboxylate:NAD(P)+ oxidoreductase, EC 1.3.1.26
   NADP + tetrahydrodipicolinate <-> NADPH + H+ + Dihydrodipicolinate  (cytosol)
   Genes: cpt:CpB1088

5. DAPE, EC 5.1.1.7
   LL-2,6-Diaminopimelate <-> meso-2,6-Diaminopimelate  (cytosol)
   Genes: cpn:CPn0519

6. DAP-decarboxylase, EC 4.1.1.20
   meso-2,6-Diaminopimelate + H+ -> L-Lysine + CO2  (cytosol)
   Genes: caer:CSV91_01285

7. Udp-N-Acetylmuramoyl-L-Alanyl-D-Glutamate:(L)-Meso-2,6-Diaminoheptanedioate Gamma-Ligase (Adp-Forming), EC 6.3.2.13
   ATP + meso-2,6-Diaminopimelate + UDP-N-acetylmuramoyl-L-alanyl-D-glutamate -> UDP-N-acetylmuramoyl-L-alanyl-D-gamma-glutamyl-meso-2-6-diaminopimelate + ADP + Phosphate + H+  (cytosol)
   Genes: cpn:CPn0418

8. UDP-N-acetylmuramoyl-L-alanyl-D-glutamyl-meso-2,6-diaminopimeloyl-D-alanyl-D-alanine synthetase, EC 6.3.2.10, 6.3.2.15
   ATP + Ala-Ala + UDP-N-acetylmuramoyl-L-alanyl-D-gamma-glutamyl-meso-2-6-diaminopimelate <-> ADP + Phosphate + H+ + UDP-N-acetylmuramoyl-L-alanyl-D-glutamyl-6-carboxy-L-lysyl-D-alanyl- D-alanine  (cytosol)
   Genes: cpa:CP_0967 or net:Neut_0908

Genes: cpa:CP_0967, net:Neut_0908, sik:K710_1617, caer:CSV91_01285, cpt:CpB0515, cpt:CpB1088, cpn:CPn0519, cpn:CPn0418